One subsystem of AC (cumbof/muODE), a genome-scale metabolic model of an organism or community that the file does not name: 3 reactions and 1 gene.

1. ATP:D-fructose 6-phosphotransferase, EC 2.7.1.1, 2.7.1.2
   ATP + D-Fructose => H+ + ADP + D-fructose-6-phosphate  (cytosol)
   Genes: CP102254_1_2760

2. ATP:D-fructose 6-phosphotransferase, EC 2.7.1.1, 2.7.1.2
   ATP + D-Fructose => H+ + ADP + 6-O-phosphonato-beta-D-fructofuranose  (cytosol)
   Genes: CP102254_1_2760

3. ATP:D-fructose 6-phosphotransferase, EC 2.7.1.1, 2.7.1.2
   ATP + FRUCTOSE => H+ + ADP + 6-O-phosphonato-beta-D-fructofuranose  (cytosol)
   Genes: CP102254_1_2760

Subsystem: D-sorbitol degradation I